iCN718 strain model 470.1865: Fatty acid biosynthesis
Organism: Acinetobacter baumannii strain 470.1865
4 reactions and 16 genes.

1. Acetyl-CoA carboxylase (ACCOAC), EC 6.4.1.2
   Acetyl-CoA + ATP C10H12N5O13P3 + Bicarbonate => ADP C10H12N5O10P2 + H+ + Malonyl CoA C24H33N7O19P3S + Phosphate  (cytosol)
   Genes: (ABAYE0614 or ABAYE1537 or ABAYE1538 or ABAYE3153) and (ABAYE1537 or ABAYE2291 or ABAYE2438)

2. Malonyl-CoA-ACP transacylase (MCOATA), EC 2.3.1.-, 2.3.1.0, 2.3.1.39
   Acyl carrier protein + Malonyl CoA C24H33N7O19P3S => CoA + Malonyl-[acyl-carrier protein]  (cytosol)
   Genes: ABAYE2227 or ABAYE2993

3. Acetyl-CoA ACP transacylase (ACOATA), EC 2.3.1.-, 2.3.1.179, 2.3.1.180
   Acyl carrier protein + Acetyl-CoA => Acetyl-ACP + CoA  (cytosol)
   Genes: ABAYE2562

4. PPACO
   Acyl carrier protein + Propanoyl-CoA => CoA + Propanoyl-ACP  (cytosol)
   Genes: ABAYE1514 or ABAYE1706 or ABAYE2246 or (ABAYE2992 and ABAYE3250 and ABAYE2951 and ABAYE2562 and ABAYE1586)

Genes: ABAYE0614, ABAYE1537, ABAYE1538, ABAYE3153, ABAYE2291, ABAYE2438, ABAYE2227, ABAYE2993, ABAYE2562, ABAYE1514, ABAYE1706, ABAYE2246, ABAYE2992, ABAYE3250, ABAYE2951, ABAYE1586